Glycine, serine and threonine metabolism in Campylobacter jejuni subsp. doylei
Subsystem of 32021.6 (emmamglass/Bacterial_Pathogens_GENRE_Database), a genome-scale metabolic model of Campylobacter jejuni subsp. doylei. It holds 16 reactions and 18 genes.
The model file names no subsystems; reactions are grouped by the subsystem or pathway that their identifiers have in BiGG, VMH, KEGG or MetaCyc, so a group may be only a fragment of its pathway.
Gene identifiers with a prefix, such as tpro:Ga0080559_TMP2015, appear to be sequence matches in KEGG and can belong to other species.

- Creatine + H2O → Urea + Sarcosine in the cytosol. Creatine amidinohydrolase (EC 3.5.3.3), encoded by tpro:Ga0080559_TMP2015.
- phosphoserine + 2-Oxoglutarate ⇌ 3-Phosphonooxypyruvate + L-Glutamate in the cytosol. 3Php Transaminase (EC 2.6.1.52), encoded by cjd:JJD26997_1632.
- NAD + 3-Phosphoglycerate ⇌ NADH + H+ + 3-Phosphonooxypyruvate in the cytosol. Phosphoglycerate Dehydrogenase (EC 1.1.1.95), encoded by cjd:JJD26997_0922.
- ATP + L-Aspartate ⇌ ADP + 4-Phospho-L-aspartate in the cytosol. Aspartate Kinase (EC 2.7.2.4), encoded by cjd:JJD26997_1087.
- 4-Phospho-L-aspartate + NADPH + H+ ⇌ L-Aspartate4-semialdehyde + NADP + Phosphate in the cytosol. Aspartate-Semialdehyde Dehydrogenase (EC 1.2.1.11), encoded by kci:CKCE_0405 or cjd:JJD26997_0765.
- NAD + L-Homoserine ⇌ NADH + H+ + L-Aspartate4-semialdehyde in the cytosol. Homoserine Dehydrogenase (EC 1.1.1.3), encoded by cjd:JJD26997_0164.
- NADP + L-Homoserine ⇌ NADPH + H+ + L-Aspartate4-semialdehyde in the cytosol. Homoserine Dehydrogenase (EC 1.1.1.3), encoded by cjd:JJD26997_0164.
- H2O + phosphoserine → Phosphate + L-Serine in the cytosol. L-O-Phosphoserine phosphohydrolase (EC 3.1.3.3), encoded by cjd:JJD26997_1689.
- L-Serine + Indoleglycerol phosphate ⇌ H2O + L-Tryptophan + Glyceraldehyde3-phosphate in the cytosol. Tryptophan Synthase (EC 4.2.1.20), encoded by cjd:JJD26997_1611 or cjd:JJD26997_1610.
- L-Serine → NH3 + Pyruvate in the cytosol. L-Serine Ammonia-Lyase (EC 4.2.1.13, 4.3.1.17, 4.3.1.19), encoded by cjd:JJD26997_1984 or cha:CHAB381_1373 or cjd:JJD26997_1187.
- L-Serine + Tetrahydrofolate ⇌ H2O + Glycine + 5-10-Methylenetetrahydrofolate in the cytosol. 5,10-Methylenetetrahydrofolate:glycine hydroxymethyltransferase (EC 2.1.2.1), encoded by cjd:JJD26997_1555.
- L-Serine + CDP-diacylglycerol ⇌ CMP + H+ + ps_BS in the cytosol. Cdp-Diacylglycerol:L-Serine 3-Phosphatidyltransferase (EC 2.7.8.8), encoded by cjd:JJD26997_0608.
- NAD + Glycerate ⇌ Hydroxypyruvate + NADH + H+ in the cytosol. D-Glycerate Dehydrogenase (EC 1.1.1.26, 1.1.1.29, 1.1.1.81), encoded by cjd:JJD26997_1584.
- ATP + L-Homoserine → ADP + H+ + O-Phospho-L-homoserine in the cytosol. ATP:L-homoserine O-phosphotransferase (EC 2.7.1.39), encoded by cjd:JJD26997_0147.
- O-Phospho-L-homoserine + H2O → Phosphate + L-Threonine in the cytosol. O-Phospho-L-homoserine phospho-lyase (adding water) (EC 4.2.3.1, 4.2.99.2), encoded by cjd:JJD26997_1198.
- L-Threonine → NH3 + 2-Oxobutyrate in the cytosol. L-serine dehydratase (EC 4.3.1.19), encoded by cha:CHAB381_1373 or cjd:JJD26997_1187.

Genes: cjd:JJD26997_1611, cjd:JJD26997_1610, cjd:JJD26997_1984, cha:CHAB381_1373, cjd:JJD26997_1187, tpro:Ga0080559_TMP2015, kci:CKCE_0405, cjd:JJD26997_0765, cjd:JJD26997_1555, cjd:JJD26997_1632, cjd:JJD26997_1087, cjd:JJD26997_0164, cjd:JJD26997_0608, cjd:JJD26997_0922, cjd:JJD26997_1689, cjd:JJD26997_1198, cjd:JJD26997_1584, cjd:JJD26997_0147